One subsystem of Path2Models BMID000000141603, a genome-scale metabolic model of Riesia pediculicola (strain USDA): 5 reactions and 7 genes.
The model assigns no subsystems; reactions are grouped by the KEGG pathway of their KEGG reaction, so a group may be only a fragment of its pathway. Arrows are two-way because the pipeline did not curate directions.

- succinate(2-) + Ubiquinone <=> Ubiquinol + fumarate(2-) in the intracellular. Succinate:ubiquinone oxidoreductase (EC 1.3.5.1), encoded by RIEPE_0228 or RIEPE_0229 or RIEPE_0230 or RIEPE_0231.
- H(+) + butanoyl-CoA + NADPH <=> butanal + CoA + NADP(+) in the intracellular. butanal:NADP+ oxidoreductase (CoA-acylating) (EC 1.2.1.10, 1.2.1.57), no gene assigned.
- H(+) + butanal + NADPH <=> butan-1-ol + NADP(+) in the intracellular. R03545 (EC 1.1.1.-), no gene assigned.
- CoA + pyruvate <=> acetyl-CoA(4-) + formate in the intracellular. Acetyl-CoA:formate C-acetyltransferase (EC 1.97.1.4, 2.3.1.54), encoded by RIEPE_0113 or RIEPE_0114 or RIEPE_0116.
- H(+) + CO(2) + reduced ferredoxin + acetyl-CoA(4-) <=> CoA + oxidized ferredoxin + pyruvate in the intracellular. pyruvate:ferredoxin 2-oxidoreductase (CoA-acetylating) (EC 1.2.7.-, 1.2.7.1), encoded by RIEPE_0113 or RIEPE_0114 or RIEPE_0116.

Subsystem: Butanoate metabolism